A KEGG organism pathway
Organism: Veillonella nakazawae (Prokaryotes > Bacteria > other Bacillota > Veillonella)
Projected from a reference pathway through KEGG orthologs, so not all of it need apply to this organism.
Only part of this genome's gene assignments is listed here.

## Reaction sequence 1
(1) Pyruvate => (S)-2-Acetolactate. (S)-2-Acetolactate + CO2 <=> 2 Pyruvate (R00226, EC 2.2.1.6). Catalysed by acetolactate synthase I/II/III large subunit: VEIT17_05010, ilvB (VEIT17_14080); acetolactate synthase I/III small subunit: VEIT17_05020, VEIT17_14070.
(2) (S)-2-Acetolactate <=> 3-Hydroxy-3-methyl-2-oxobutanoic acid (R05071, EC 1.1.1.86). Catalysed by ketol-acid reductoisomerase: ilvC (VEIT17_14050).
(3) 3-Hydroxy-3-methyl-2-oxobutanoic acid => (R)-2,3-Dihydroxy-3-methylbutanoate. (R)-2,3-Dihydroxy-3-methylbutanoate + NADP+ <=> 3-Hydroxy-3-methyl-2-oxobutanoic acid + NADPH + H+ (R04440, EC 1.1.1.86). Catalysed by ketol-acid reductoisomerase: ilvC.
Alternative to steps 2-3: (S)-2-Acetolactate => (R)-2,3-Dihydroxy-3-methylbutanoate. (R)-2,3-Dihydroxy-3-methylbutanoate + NADP+ <=> (S)-2-Acetolactate + NADPH + H+ (R04439, EC 1.1.1.86). Catalysed by ketol-acid reductoisomerase: ilvC.
(4) (R)-2,3-Dihydroxy-3-methylbutanoate => 3-Methyl-2-oxobutanoic acid. (R)-2,3-Dihydroxy-3-methylbutanoate <=> 3-Methyl-2-oxobutanoic acid + H2O (R04441, EC 4.2.1.9). Catalysed by dihydroxy-acid dehydratase: ilvD (VEIT17_14100).
(5) 3-Methyl-2-oxobutanoic acid <=> L-Valine. L-Valine + 2-Oxoglutarate <=> 3-Methyl-2-oxobutanoic acid + L-Glutamate (R01214, EC 2.6.1.42). Catalysed by branched-chain amino acid aminotransferase: ilvE (VEIT17_10840).
(6) New starting compound: 2-Oxobutanoate => (S)-2-Aceto-2-hydroxybutanoate. Pyruvate + 2-Oxobutanoate <=> (S)-2-Aceto-2-hydroxybutanoate + CO2 (R08648, EC 2.2.1.6). Catalysed by acetolactate synthase I/II/III large subunit: VEIT17_05010, ilvB; acetolactate synthase I/III small subunit: VEIT17_05020, VEIT17_14070.
(7) (S)-2-Aceto-2-hydroxybutanoate <=> (R)-3-Hydroxy-3-methyl-2-oxopentanoate (R05069, EC 1.1.1.86). Catalysed by ketol-acid reductoisomerase: ilvC.
(8) (R)-3-Hydroxy-3-methyl-2-oxopentanoate => (R)-2,3-Dihydroxy-3-methylpentanoate. (R)-2,3-Dihydroxy-3-methylpentanoate + NADP+ <=> (R)-3-Hydroxy-3-methyl-2-oxopentanoate + NADPH + H+ (R05068, EC 1.1.1.86). Catalysed by ketol-acid reductoisomerase: ilvC.
(9) (R)-2,3-Dihydroxy-3-methylpentanoate => (S)-3-Methyl-2-oxopentanoic acid. (R)-2,3-Dihydroxy-3-methylpentanoate <=> (S)-3-Methyl-2-oxopentanoic acid + H2O (R05070, EC 4.2.1.9). Catalysed by dihydroxy-acid dehydratase: ilvD.
(10) (S)-3-Methyl-2-oxopentanoic acid <=> L-Isoleucine. L-Isoleucine + 2-Oxoglutarate <=> (S)-3-Methyl-2-oxopentanoic acid + L-Glutamate (R02199, EC 2.6.1.42). Catalysed by branched-chain amino acid aminotransferase: ilvE.

## Reaction sequence 2 (genes listed for only part of it)
(1) L-Aspartate => 4-Phospho-L-aspartate. ATP + L-Aspartate <=> ADP + 4-Phospho-L-aspartate (R00480, EC 2.7.2.4). Catalysed by aspartate kinase: VEIT17_07060.
(2) 4-Phospho-L-aspartate => L-Aspartate 4-semialdehyde. L-Aspartate 4-semialdehyde + Orthophosphate + NADP+ <=> 4-Phospho-L-aspartate + NADPH + H+ (R02291, EC 1.2.1.11). Catalysed by aspartate-semialdehyde dehydrogenase: VEIT17_09010.
(3) L-Aspartate 4-semialdehyde => L-Homoserine. L-Homoserine + NAD+ <=> L-Aspartate 4-semialdehyde + NADH + H+ (R01773, EC 1.1.1.3). Catalysed by homoserine dehydrogenase: VEIT17_09300. Alternatively: L-Homoserine + NADP+ <=> L-Aspartate 4-semialdehyde + NADPH + H+ (R01775, EC 1.1.1.3). Catalysed by homoserine dehydrogenase: VEIT17_09300.
(4) L-Homoserine => O-Succinyl-L-homoserine. Succinyl-CoA + L-Homoserine <=> CoA + O-Succinyl-L-homoserine (R01777, EC 2.3.1.46). Catalysed by homoserine O-succinyltransferase/O-acetyltransferase: metA (VEIT17_02580).
(5) O-Succinyl-L-homoserine => L-Cystathionine. O-Succinyl-L-homoserine + L-Cysteine <=> L-Cystathionine + Succinate (R03260, EC 2.5.1.48). Catalysed by cystathionine gamma-synthase: VEIT17_02560.
(6) From the product of step 3: L-Homoserine => O-Phospho-L-homoserine. ATP + L-Homoserine <=> ADP + O-Phospho-L-homoserine (R01771, EC 2.7.1.39). Catalysed by homoserine kinase: VEIT17_09290.
(7) O-Phospho-L-homoserine => L-Cystathionine. Reaction R13363.
(8) L-Cystathionine => L-Homocysteine. L-Cystathionine + H2O <=> L-Homocysteine + Ammonia + Pyruvate (R01286, EC 4.4.1.13). Catalysed by cysteine-S-conjugate beta-lyase: VEIT17_02570, VEIT17_17840.
(9) L-Homocysteine => L-Methionine. 5-Methyltetrahydrofolate + L-Homocysteine <=> Tetrahydrofolate + L-Methionine (R00946, EC 2.1.1.13). Catalysed by 5-methyltetrahydrofolate--homocysteine methyltransferase: metH (VEIT17_19130).

## Reaction sequence 3
(1) L-Aspartate => 4-Phospho-L-aspartate. Reaction R00480 (VEIT17_07060), as in step 1 of reaction sequence 2.
(2) 4-Phospho-L-aspartate => L-Aspartate 4-semialdehyde. Reaction R02291 (VEIT17_09010), as in step 2 of reaction sequence 2.
(3) L-Aspartate 4-semialdehyde => (2S,4S)-4-Hydroxy-2,3,4,5-tetrahydrodipicolinate. L-Aspartate 4-semialdehyde + Pyruvate <=> (2S,4S)-4-Hydroxy-2,3,4,5-tetrahydrodipicolinate + H2O (R10147, EC 4.3.3.7). Catalysed by 4-hydroxy-tetrahydrodipicolinate synthase: dapA (VEIT17_09000).
(4) (2S,4S)-4-Hydroxy-2,3,4,5-tetrahydrodipicolinate => 2,3,4,5-Tetrahydrodipicolinate. 2,3,4,5-Tetrahydrodipicolinate + NAD+ + H2O <=> (2S,4S)-4-Hydroxy-2,3,4,5-tetrahydrodipicolinate + NADH + H+ (R04198, EC 1.17.1.8). Catalysed by 4-hydroxy-tetrahydrodipicolinate reductase: dapB (VEIT17_09020). Alternatively: 2,3,4,5-Tetrahydrodipicolinate + NADP+ + H2O <=> (2S,4S)-4-Hydroxy-2,3,4,5-tetrahydrodipicolinate + NADPH + H+ (R04199, EC 1.17.1.8). Catalysed by 4-hydroxy-tetrahydrodipicolinate reductase: dapB.
(5) 2,3,4,5-Tetrahydrodipicolinate => LL-2,6-Diaminoheptanedioate. LL-2,6-Diaminoheptanedioate + 2-Oxoglutarate <=> 2,3,4,5-Tetrahydrodipicolinate + L-Glutamate + H2O (R07613, EC 2.6.1.83). Catalysed by LL-diaminopimelate aminotransferase: VEIT17_03220.
(6) LL-2,6-Diaminoheptanedioate <=> meso-2,6-Diaminoheptanedioate (R02735, EC 5.1.1.7). Catalysed by diaminopimelate epimerase: dapF (VEIT17_15720).
(7) meso-2,6-Diaminoheptanedioate => L-Lysine. meso-2,6-Diaminoheptanedioate <=> L-Lysine + CO2 (R00451, EC 4.1.1.20). Catalysed by diaminopimelate decarboxylase: lysA (VEIT17_08020).

## Reaction sequence 4
(1) Chorismate => Anthranilate. Chorismate + Ammonia <=> Anthranilate + Pyruvate + H2O (R00985, EC 4.1.3.27). Catalysed by anthranilate synthase component I: trpE (VEIT17_01560); anthranilate synthase component II: pabA (VEIT17_01570). Alternatively: Chorismate + L-Glutamine <=> Anthranilate + Pyruvate + L-Glutamate (R00986, EC 4.1.3.27). Catalysed by anthranilate synthase component I: trpE; anthranilate synthase component II: pabA.
(2) Anthranilate => N-(5-Phospho-D-ribosyl)anthranilate. N-(5-Phospho-D-ribosyl)anthranilate + Diphosphate <=> Anthranilate + 5-Phospho-alpha-D-ribose 1-diphosphate (R01073, EC 2.4.2.18). Catalysed by anthranilate phosphoribosyltransferase: trpD (VEIT17_01580).
(3) N-(5-Phospho-D-ribosyl)anthranilate <=> 1-(2-Carboxyphenylamino)-1-deoxy-D-ribulose 5-phosphate (R03509, EC 5.3.1.24). Catalysed by indole-3-glycerol phosphate synthase / phosphoribosylanthranilate isomerase: VEIT17_01590.
(4) 1-(2-Carboxyphenylamino)-1-deoxy-D-ribulose 5-phosphate => Indoleglycerol phosphate. 1-(2-Carboxyphenylamino)-1-deoxy-D-ribulose 5-phosphate <=> Indoleglycerol phosphate + CO2 + H2O (R03508, EC 4.1.1.48). Catalysed by indole-3-glycerol phosphate synthase / phosphoribosylanthranilate isomerase: VEIT17_01590.
(5) Indoleglycerol phosphate => L-Tryptophan. L-Serine + Indoleglycerol phosphate <=> L-Tryptophan + D-Glyceraldehyde 3-phosphate + H2O (R02722, EC 4.2.1.20). Catalysed by tryptophan synthase alpha chain: trpA (VEIT17_01610); tryptophan synthase beta chain: trpB (VEIT17_01600).

## Reaction sequence 5
(1) Glycerone phosphate <=> D-Glyceraldehyde 3-phosphate. D-Glyceraldehyde 3-phosphate <=> Glycerone phosphate (R01015, EC 5.3.1.1). Catalysed by triosephosphate isomerase (TIM): tpiA (VEIT17_07450).
(2) D-Glyceraldehyde 3-phosphate <=> 3-Phospho-D-glyceroyl phosphate. D-Glyceraldehyde 3-phosphate + Orthophosphate + NAD+ <=> 3-Phospho-D-glyceroyl phosphate + NADH + H+ (R01061, EC 1.2.1.12). Catalysed by glyceraldehyde 3-phosphate dehydrogenase (phosphorylating): VEIT17_07430.
(3) 3-Phospho-D-glyceroyl phosphate <=> 3-Phospho-D-glycerate. ATP + 3-Phospho-D-glycerate <=> ADP + 3-Phospho-D-glyceroyl phosphate (R01512, EC 2.7.2.3). Catalysed by phosphoglycerate kinase: pgk (VEIT17_07440).
(4) 3-Phospho-D-glycerate <=> 2-Phospho-D-glycerate. 2-Phospho-D-glycerate <=> 3-Phospho-D-glycerate (R01518, EC 5.4.2.12). Catalysed by 2,3-bisphosphoglycerate-independent phosphoglycerate mutase: gpmI (VEIT17_07460).
(5) 2-Phospho-D-glycerate <=> Phosphoenolpyruvate. 2-Phospho-D-glycerate <=> Phosphoenolpyruvate + H2O (R00658, EC 4.2.1.11). Catalysed by enolase 1/2/3: eno (VEIT17_07470).
(6) Phosphoenolpyruvate => Pyruvate. ATP + Pyruvate <=> ADP + Phosphoenolpyruvate (R00200, EC 2.7.1.40). Catalysed by pyruvate kinase: pyk (VEIT17_13810).

## Reaction sequence 6
(1) D-Fructose 6-phosphate + D-Glyceraldehyde 3-phosphate <=> D-Erythrose 4-phosphate + D-Xylulose 5-phosphate (R01067, EC 2.2.1.1). Catalysed by transketolase: VEIT17_10220, tkt (VEIT17_10230).
(2) D-Erythrose 4-phosphate + D-Fructose 6-phosphate <=> Sedoheptulose 7-phosphate + D-Glyceraldehyde 3-phosphate. Sedoheptulose 7-phosphate + D-Glyceraldehyde 3-phosphate <=> D-Erythrose 4-phosphate + D-Fructose 6-phosphate (R08575, EC 2.2.1.2). Catalysed by transaldolase: tal1 (VEIT17_13010).
(3) Sedoheptulose 7-phosphate + D-Glyceraldehyde 3-phosphate <=> D-Ribose 5-phosphate + D-Xylulose 5-phosphate (R01641, EC 2.2.1.1). Catalysed by transketolase: VEIT17_10220, tkt.
(4) D-Xylulose 5-phosphate <=> D-Ribulose 5-phosphate. D-Ribulose 5-phosphate <=> D-Xylulose 5-phosphate (R01529, EC 5.1.3.1). Catalysed by ribulose-phosphate 3-epimerase: rpe (VEIT17_09720).
(5) D-Ribulose 5-phosphate <=> D-Ribose 5-phosphate. D-Ribose 5-phosphate <=> D-Ribulose 5-phosphate (R01056, EC 5.3.1.6). Catalysed by ribose 5-phosphate isomerase B: VEIT17_07390.

## Reaction sequence 7
(1) Chorismate <=> Prephenate (R01715, EC 5.4.99.5). Catalysed by chorismate mutase: VEIT17_09310; chorismate mutase / prephenate dehydratase: pheA (VEIT17_16400).
(2) Prephenate => Phenylpyruvate. Prephenate <=> Phenylpyruvate + H2O + CO2 (R01373, EC 4.2.1.51). Catalysed by chorismate mutase / prephenate dehydratase: pheA.
(3) Phenylpyruvate => L-Phenylalanine. L-Phenylalanine + 2-Oxoglutarate <=> Phenylpyruvate + L-Glutamate (R00694, EC 2.6.1.1, 2.6.1.57). Catalysed by aspartate aminotransferase: VEIT17_00670; aromatic-amino-acid transaminase: VEIT17_07280.

## Reaction sequence 8
(1) Chorismate => Prephenate. Reaction R01715 (VEIT17_09310, pheA), as in step 1 of reaction sequence 7.
(2) Prephenate => 3-(4-Hydroxyphenyl)pyruvate. Prephenate + NAD+ <=> 3-(4-Hydroxyphenyl)pyruvate + CO2 + NADH + H+ (R01728, EC 1.3.1.12). Catalysed by prephenate dehydrogenase: VEIT17_14270.
(3) 3-(4-Hydroxyphenyl)pyruvate => L-Tyrosine. L-Tyrosine + 2-Oxoglutarate <=> 3-(4-Hydroxyphenyl)pyruvate + L-Glutamate (R00734, EC 2.6.1.1, 2.6.1.57). Catalysed by aspartate aminotransferase: VEIT17_00670; aromatic-amino-acid transaminase: VEIT17_07280.

## Reaction sequence 9
(1) L-Glutamate => L-Glutamyl 5-phosphate. ATP + L-Glutamate <=> ADP + L-Glutamyl 5-phosphate (R00239, EC 2.7.2.11). Catalysed by glutamate 5-kinase: proB (VEIT17_10150).
(2) L-Glutamyl 5-phosphate => L-Glutamate 5-semialdehyde. L-Glutamate 5-semialdehyde + Orthophosphate + NADP+ <=> L-Glutamyl 5-phosphate + NADPH + H+ (R03313, EC 1.2.1.41). Catalysed by glutamate-5-semialdehyde dehydrogenase: proA (VEIT17_10140).
(3) L-Glutamate 5-semialdehyde => (S)-1-Pyrroline-5-carboxylate. L-Glutamate 5-semialdehyde <=> (S)-1-Pyrroline-5-carboxylate + H2O (R03314). Non-enzymatic.
(4) (S)-1-Pyrroline-5-carboxylate => L-Proline. L-Proline + NADP+ <=> (S)-1-Pyrroline-5-carboxylate + NADPH + H+ (R01251, EC 1.5.1.2). Catalysed by pyrroline-5-carboxylate reductase: proC1 (VEIT17_13970).

## Reaction sequence 10
(1) Carbamoyl phosphate + L-Ornithine => L-Citrulline. Carbamoyl phosphate + L-Ornithine <=> Orthophosphate + L-Citrulline (R01398, EC 2.1.3.3). Catalysed by ornithine carbamoyltransferase: arcB (VEIT17_05070).
(2) L-Citrulline + L-Aspartate => N-(L-Arginino)succinate. ATP + L-Citrulline + L-Aspartate <=> AMP + Diphosphate + N-(L-Arginino)succinate (R01954, EC 6.3.4.5). Catalysed by argininosuccinate synthase: argG (VEIT17_15660).
(3) N-(L-Arginino)succinate => L-Arginine + Fumarate. N-(L-Arginino)succinate <=> Fumarate + L-Arginine (R01086, EC 4.3.2.1). Catalysed by argininosuccinate lyase: argH (VEIT17_15650).

## Reaction sequence 11
(1) L-Serine => O-Acetyl-L-serine. L-Serine + Acetyl-CoA <=> O-Acetyl-L-serine + CoA (R00586, EC 2.3.1.30). Catalysed by serine O-acetyltransferase: VEIT17_01390.
(2) O-Acetyl-L-serine + Hydrogen sulfide => L-Cysteine. O-Acetyl-L-serine + Hydrogen sulfide <=> L-Cysteine + Acetate (R00897, EC 2.5.1.47). Catalysed by cysteine synthase: cysK_1 (VEIT17_01380), cysK_2 (VEIT17_15790).

## Reaction sequence 12 (genes listed for only part of it)
(1) Phosphoenolpyruvate + D-Erythrose 4-phosphate => 2-Dehydro-3-deoxy-D-arabino-heptonate 7-phosphate. Phosphoenolpyruvate + D-Erythrose 4-phosphate + H2O <=> 2-Dehydro-3-deoxy-D-arabino-heptonate 7-phosphate + Orthophosphate (R01826, EC 2.5.1.54). Catalysed by 3-deoxy-7-phosphoheptulonate synthase: VEIT17_16360.
(2) 2-Dehydro-3-deoxy-D-arabino-heptonate 7-phosphate => 3-Dehydroquinate. 2-Dehydro-3-deoxy-D-arabino-heptonate 7-phosphate <=> 3-Dehydroquinate + Orthophosphate (R03083, EC 4.2.3.4). Catalysed by 3-dehydroquinate synthase: aroB (VEIT17_16370).
(3) 3-Dehydroquinate => 3-Dehydroshikimate. 3-Dehydroquinate <=> 3-Dehydroshikimate + H2O (R03084, EC 4.2.1.10). Catalysed by 3-dehydroquinate dehydratase I: aroD (VEIT17_16440).
(4) 3-Dehydroshikimate => Shikimate. Reaction R02413.
(5) Shikimate => Shikimate 3-phosphate. ATP + Shikimate <=> ADP + Shikimate 3-phosphate (R02412, EC 2.7.1.71). Catalysed by shikimate kinase: VEIT17_07600, VEIT17_10370.
(6) Shikimate 3-phosphate => 5-O-(1-Carboxyvinyl)-3-phosphoshikimate. Phosphoenolpyruvate + Shikimate 3-phosphate <=> Orthophosphate + 5-O-(1-Carboxyvinyl)-3-phosphoshikimate (R03460, EC 2.5.1.19). Catalysed by 3-phosphoshikimate 1-carboxyvinyltransferase: aroA (VEIT17_16380).
(7) 5-O-(1-Carboxyvinyl)-3-phosphoshikimate => Chorismate. 5-O-(1-Carboxyvinyl)-3-phosphoshikimate <=> Chorismate + Orthophosphate (R01714, EC 4.2.3.5). Catalysed by chorismate synthase: aroC (VEIT17_16390).

## Reaction sequence 13 (genes listed for only part of it)
(1) L-Glutamate => N-Acetyl-L-glutamate. Reaction R00259.
(2) N-Acetyl-L-glutamate => N-Acetyl-L-glutamate 5-phosphate. ATP + N-Acetyl-L-glutamate <=> ADP + N-Acetyl-L-glutamate 5-phosphate (R02649, EC 2.7.2.8). Catalysed by acetylglutamate kinase: argB (VEIT17_05090).
(3) N-Acetyl-L-glutamate 5-phosphate => N-Acetyl-L-glutamate 5-semialdehyde. N-Acetyl-L-glutamate 5-semialdehyde + Orthophosphate + NADP+ <=> N-Acetyl-L-glutamate 5-phosphate + NADPH + H+ (R03443, EC 1.2.1.38). Catalysed by N-acetyl-gamma-glutamyl-phosphate reductase: argC (VEIT17_05080).
(4) N-Acetyl-L-glutamate 5-semialdehyde => N-Acetylornithine. N-Acetylornithine + 2-Oxoglutarate <=> N-Acetyl-L-glutamate 5-semialdehyde + L-Glutamate (R02283, EC 2.6.1.11). Catalysed by acetylornithine/N-succinyldiaminopimelate aminotransferase: argM (VEIT17_05100).
(5) N-Acetylornithine + Carbamoyl phosphate => N-Acetyl-L-citrulline. Reaction R07245.
(6) N-Acetyl-L-citrulline => L-Citrulline. Reaction R09107.
(7) L-Citrulline + L-Aspartate => N-(L-Arginino)succinate. Reaction R01954 (argG), as in step 2 of reaction sequence 10.
(8) N-(L-Arginino)succinate => L-Arginine + Fumarate. Reaction R01086 (argH), as in step 3 of reaction sequence 10.

## Reaction sequence 14 (genes listed for only part of it)
(1) Pyruvate => (R)-2-Methylmalate. Reaction R07399.
(2) (R)-2-Methylmalate => 2-Methylmaleate. (R)-2-Methylmalate <=> 2-Methylmaleate + H2O (R03896, EC 4.2.1.35). Catalysed by 3-isopropylmalate/(R)-2-methylmalate dehydratase large subunit: leuC (VEIT17_00920); 3-isopropylmalate/(R)-2-methylmalate dehydratase small subunit: VEIT17_00930.
(3) 2-Methylmaleate => D-erythro-3-Methylmalate. 2-Methylmaleate + H2O <=> D-erythro-3-Methylmalate (R03898, EC 4.2.1.35). Catalysed by 3-isopropylmalate/(R)-2-methylmalate dehydratase large subunit: leuC; 3-isopropylmalate/(R)-2-methylmalate dehydratase small subunit: VEIT17_00930.
(4) D-erythro-3-Methylmalate => 2-Oxobutanoate. 2-Oxobutanoate + CO2 + NADH + H+ <=> D-erythro-3-Methylmalate + NAD+ (R00994, EC 1.1.1.85). Catalysed by 3-isopropylmalate dehydrogenase: leuB (VEIT17_00940).

## Reaction sequence 15 (genes listed for only part of it)
(1) D-Ribulose 5-phosphate + Formaldehyde <=> D-arabino-Hex-3-ulose 6-phosphate. Reaction R05338.
(2) D-arabino-Hex-3-ulose 6-phosphate <=> D-Fructose 6-phosphate. Reaction R05339.
(3) D-Fructose 6-phosphate <=> D-Fructose 1,6-bisphosphate. ATP + D-Fructose 6-phosphate <=> ADP + D-Fructose 1,6-bisphosphate (R00756, EC 2.7.1.11). Catalysed by 6-phosphofructokinase 1: pfkA (VEIT17_07610).
(4) D-Fructose 1,6-bisphosphate <=> D-Glyceraldehyde 3-phosphate. D-Fructose 1,6-bisphosphate <=> Glycerone phosphate + D-Glyceraldehyde 3-phosphate (R01068, EC 4.1.2.13). Catalysed by fructose-bisphosphate aldolase, class II: VEIT17_06830.

## Further reactions
N-Succinyl-2-L-amino-6-oxoheptanedioate => N-Succinyl-LL-2,6-diaminoheptanedioate. N-Succinyl-LL-2,6-diaminoheptanedioate + 2-Oxoglutarate <=> N-Succinyl-2-L-amino-6-oxoheptanedioate + L-Glutamate (R04475, EC 2.6.1.17). Catalysed by acetylornithine/N-succinyldiaminopimelate aminotransferase: argM.
L-2-Amino-6-oxoheptanedioate => meso-2,6-Diaminoheptanedioate. meso-2,6-Diaminoheptanedioate + NADP+ + H2O <=> L-2-Amino-6-oxoheptanedioate + Ammonia + NADPH + H+ (R02755, EC 1.4.1.16). Catalysed by diaminopimelate dehydrogenase: VEIT17_03210.
L-Threonine => 2-Oxobutanoate. L-Threonine <=> 2-Oxobutanoate + Ammonia (R00996, EC 4.3.1.19). Catalysed by threonine dehydratase: VEIT17_14090.
L-Methionine => S-Adenosyl-L-methionine. Orthophosphate + Diphosphate + S-Adenosyl-L-methionine <=> ATP + L-Methionine + H2O (R00177, EC 2.5.1.6). Catalysed by S-adenosylmethionine synthetase: metK (VEIT17_09830).
O-Phospho-L-homoserine => L-Threonine. O-Phospho-L-homoserine + H2O <=> L-Threonine + Orthophosphate (R01466, EC 4.2.3.1). Catalysed by threonine synthase: VEIT17_05360.
O-Phospho-L-serine => L-Serine. O-Phospho-L-serine + H2O <=> L-Serine + Orthophosphate (R00582, EC 3.1.3.3). Catalysed by phosphoserine phosphatase: VEIT17_09180.
Prephenate => L-Arogenate. Oxaloacetate + L-Arogenate <=> L-Aspartate + Prephenate (R01731, EC 2.6.1.57). Catalysed by aromatic-amino-acid transaminase: VEIT17_07280.
L-Arogenate => L-Phenylalanine. L-Arogenate <=> L-Phenylalanine + H2O + CO2 (R00691, EC 4.2.1.51). Catalysed by chorismate mutase / prephenate dehydratase: pheA.
D-Ribose 5-phosphate => 5-Phospho-alpha-D-ribose 1-diphosphate. ATP + D-Ribose 5-phosphate <=> AMP + 5-Phospho-alpha-D-ribose 1-diphosphate (R01049, EC 2.7.6.1). Catalysed by ribose-phosphate pyrophosphokinase: VEIT17_12110.
L-Histidinol phosphate => L-Histidinol. L-Histidinol phosphate + H2O <=> L-Histidinol + Orthophosphate (R03013, EC 3.1.3.15). Catalysed by histidinol-phosphatase (PHP family): hisK (VEIT17_01230).
Pyruvate => Oxaloacetate. ATP + Pyruvate + HCO3- <=> ADP + Orthophosphate + Oxaloacetate (R00344, EC 6.4.1.1). Catalysed by pyruvate carboxylase: pyc (VEIT17_10770).
3-Methyl-2-oxobutanoic acid => alpha-Isopropylmalate. alpha-Isopropylmalate + CoA <=> Acetyl-CoA + 3-Methyl-2-oxobutanoic acid + H2O (R01213, EC 2.3.3.13). Catalysed by 2-isopropylmalate synthase: leuA (VEIT17_00910).
alpha-Isopropylmalate => (2R,3S)-3-Isopropylmalate. (2R,3S)-3-Isopropylmalate <=> alpha-Isopropylmalate (R10170, EC 4.2.1.33). Catalysed by 3-isopropylmalate/(R)-2-methylmalate dehydratase large subunit: leuC; 3-isopropylmalate/(R)-2-methylmalate dehydratase small subunit: VEIT17_00930.
(2R,3S)-3-Isopropylmalate => 4-Methyl-2-oxopentanoate. (2R,3S)-3-Isopropylmalate + NAD+ <=> 4-Methyl-2-oxopentanoate + CO2 + NADH + H+ (R10052, EC 1.1.1.85). Catalysed by 3-isopropylmalate dehydrogenase: leuB.
L-Aspartate <=> Oxaloacetate. L-Aspartate + 2-Oxoglutarate <=> Oxaloacetate + L-Glutamate (R00355, EC 2.6.1.1). Catalysed by aspartate aminotransferase: VEIT17_00670.
L-Glutamate => L-Glutamine. ATP + L-Glutamate + Ammonia <=> ADP + Orthophosphate + L-Glutamine (R00253, EC 6.3.1.2). Catalysed by glutamine synthetase: glnA (VEIT17_09380).
L-Glutamine => L-Glutamate. 2 L-Glutamate + NADP+ <=> L-Glutamine + 2-Oxoglutarate + NADPH + H+ (R00114, EC 1.4.1.13). Catalysed by glutamate synthase (NADPH) large chain: VEIT17_16620; glutamate synthase (NADPH) small chain: VEIT17_17830.
Glycine <=> L-Serine. 5,10-Methylenetetrahydrofolate + Glycine + H2O <=> Tetrahydrofolate + L-Serine (R00945, EC 2.1.2.1). Catalysed by glycine hydroxymethyltransferase: glyA (VEIT17_07400).
L-Serine => Pyruvate. L-Serine <=> Pyruvate + Ammonia (R00220, EC 4.3.1.17, 4.3.1.19). Catalysed by L-serine dehydratase: VEIT17_14930, VEIT17_14940; threonine dehydratase: VEIT17_14090.
(S)-1-Pyrroline-5-carboxylate => L-Proline. L-Proline + NAD+ <=> (S)-1-Pyrroline-5-carboxylate + NADH + H+ (R01248, EC 1.5.1.2). Catalysed by pyrroline-5-carboxylate reductase: proC1.
O-Phospho-L-serine => L-Cysteine. O-Phospho-L-serine + Hydrogen sulfide <=> L-Cysteine + Orthophosphate (R07274, EC 2.5.1.47). Catalysed by cysteine synthase: cysK_1, cysK_2.
L-Leucine <=> 4-Methyl-2-oxopentanoate. L-Leucine + 2-Oxoglutarate <=> 4-Methyl-2-oxopentanoate + L-Glutamate (R01090, EC 2.6.1.42). Catalysed by branched-chain amino acid aminotransferase: ilvE.

The pathway described above: Biosynthesis of amino acids - Veillonella nakazawae
KEGG pathway vnk01230
Class: Pathway map

## Modules complete in this genome
Lysine biosynthesis, DAP dehydrogenase pathway, aspartate => lysine (M00526)
Lysine biosynthesis, DAP aminotransferase pathway, aspartate => lysine (M00527)
Valine/isoleucine biosynthesis, pyruvate => valine / 2-oxobutanoate => isoleucine (M00019)
Cysteine biosynthesis, serine => cysteine (M00021)
Tryptophan biosynthesis, chorismate => tryptophan (M00023)
Phenylalanine biosynthesis, chorismate => phenylpyruvate => phenylalanine (M00024)
Tyrosine biosynthesis, chorismate => HPP => tyrosine (M00025)
Glycolysis, core module involving three-carbon compounds (M00002)
PRPP biosynthesis, ribose-5P => PRPP (M00005)
Pentose phosphate pathway, non-oxidative phase, fructose-6P => ribose-5P (M00007)
Proline biosynthesis, glutamate => proline (M00015)
Methionine biosynthesis, aspartate => homoserine => methionine (M00017)
Threonine biosynthesis, aspartate => homoserine => threonine (M00018)
Isoleucine biosynthesis, threonine => 2-oxobutanoate => isoleucine (M00570)
Leucine biosynthesis, 2-oxoisovalerate => 2-oxoisocaproate (M00432)
Arginine biosynthesis, ornithine => arginine (M00844)
